AGORA2 Escherichia coli 99 1762: genome-scale metabolic model of Escherichia coli 99 1762 (version 2.01)
AGORA2 reconstructs the metabolism of human-associated microbes: drafts from KBase/ModelSEED refined with the DEMETER pipeline (Heinken et al. 2023, PMID 36658342).

The model has 3580 reactions, 3128 metabolites and 1390 genes. Metabolites by compartment: cytosol 2018, extracellular space 555, periplasm 555.

Subsystems (reactions, genes):
- Transport, periplasmatic: 1139, 0
- Exchange/demand reaction: 575, 122
- Glycerophospholipid metabolism: 205, 76
- Drug metabolism: 184, 5
- Fatty acid synthesis: 132, 13
- Nucleotide interconversion: 86, 72
- Arginine and proline metabolism: 45, 73
- Cell wall biosynthesis: 39, 36
- Reactions with no subsystem: 39, 21
- Glycolysis/gluconeogenesis: 38, 65
- Xenobiotics metabolism: 36, 39
- Pyruvate metabolism: 35, 68
- Phenylalanine metabolism: 33, 36
- Fructose and mannose metabolism: 33, 60
- Valine, leucine, and isoleucine metabolism: 32, 37
- Methionine and cysteine metabolism: 30, 41
- Lipopolysaccharide biosynthesis: 30, 33
- Folate metabolism: 29, 32
- Ubiquinone and other terpenoid-quinone biosynthesis: 28, 18
- Pentose phosphate pathway: 27, 36
- Pentose and glucuronate interconversions: 27, 43
- Starch and sucrose metabolism: 27, 28
- Citric acid cycle: 24, 36
- Flavonoid, isoflavonoid, and polyphenol metabolism: 24, 21
- Pyrimidine synthesis: 23, 22
- Lysine metabolism: 21, 23
- Fatty acid oxidation: 21, 23
- Vitamin B12 metabolism: 21, 16
- Glycine, serine, alanine, and threonine metabolism: 21, 32
- NAD metabolism: 20, 26
- Terpenoid backbone biosynthesis: 20, 17
- Biotin metabolism: 19, 13
- Propanoate metabolism: 18, 32
- Tryptophan metabolism: 18, 27
- Aminosugar metabolism: 18, 30
- Peptide metabolism: 18, 11
- Histidine metabolism: 17, 21
- Pyrimidine catabolism: 16, 18
- Glyoxylate and dicarboxylate metabolism: 16, 37
- Purine catabolism: 16, 21
- Miscellaneous: 16, 31
- Vitamin B6 metabolism: 15, 21
- Vitamin B2 metabolism: 15, 20
- Thiamine metabolism: 15, 22
- Galactose metabolism: 15, 21
- Alanine and aspartate metabolism: 14, 19
- CoA synthesis: 13, 12
- Purine synthesis: 13, 13
- Sphingolipid metabolism: 13, 8
- Glutathione metabolism: 12, 24
- Glutamate metabolism: 12, 25
- Sulfur metabolism: 12, 21
- Inositol phosphate metabolism: 11, 10
- Tyrosine metabolism: 9, 15
- Urea cycle: 9, 19
- Heme synthesis: 9, 11
- Ascorbate and aldarate metabolism: 8, 12
- Butanoate metabolism: 8, 7
- Beta-alanine metabolism: 8, 18
- N-glycan degradation: 8, 9
- Nitrogen metabolism: 7, 6
- Bile acid metabolism: 6, 2
- Plant polysaccharide degradation: 6, 5
- Nucleotide sugar metabolism: 6, 11
- Others: 6, 8
- Methane metabolism: 5, 6
- Cholesterol metabolism: 5, 6
- O-glycan degradation: 5, 3
- Naphthalene degradation: 5, 3
- Unassigned: 5, 9
- Aminobenzoate degradation: 4, 7
- Nucleotide salvage pathway: 4, 6
- Phenylpropanoid biosynthesis: 4, 2
- Squalene and cholesterol synthesis: 4, 7
- Geraniol degradation: 4, 8
- Vitamin A metabolism: 4, 9
- Fluorobenzoate degradation: 3, 1
- Benzoate degradation: 3, 2
- Tetrahydrobiopterin metabolism: 3, 2
- Primary amine metabolism: 3, 4
- Fatty acid biosynthesis: 3, 2
- Taurine and hypotaurine metabolism: 3, 7
- ROS detoxification: 3, 12
- Polycyclic aromatic hydrocarbon degradation: 2, 1
- Zeatin biosynthesis: 2, 2
- Toluene degradation: 2, 3
- Atrazine degradation: 2, 2
- Oxidative phosphorylation: 2, 3
- Steroid metabolism: 2, 4
- Biosynthesis of siderophore group nonribosomal peptides: 2, 3
- Polyketide sugar unit biosynthesis: 2, 2
- Diterpenoid biosynthesis: 2, 1
- tRNA Charging: 2, 3
- Bile acid synthesis: 2, 7
- Histone phosphorylation: 2, 5
- Limonene and pinene degradation: 2, 2
- CoA catabolism: 2, 3
- Isoquinoline alkaloid biosynthesis: 2, 3
- Selenoamino acid metabolism: 2, 4
- Carbon fixation pathways in prokaryotes: 1, 4
- Glycine, serine and threonine metabolism: 1, 1
- Transport, extracellular: 1, 0
- C5-branched dibasic acid metabolism: 1, 2
- Nicotine degradation: 1, 1
- Heparan sulfate degradation: 1, 2
- Glycosphingolipid metabolism: 1, 2
- Arachidonic acid metabolism: 1, 2
- D-Arginine and D-ornithine metabolism: 1, 2
- Cyanoamino acid metabolism: 1, 2
- Lipoate metabolism: 1, 1
- Carbon fixation in photosynthetic organisms: 1, 1